Reactions with no subsystem in Yarrowia lipolytica (part 2 of 5)
Subsystem of v4.1.2 (Halion1/dFBA-Y.lipo), a genome-scale metabolic model of Yarrowia lipolytica. It holds 692 reactions and 183 genes.

126. L-asparagine transport
   H+ [vacuole] + L-asparagine [cytoplasm] -> H+ [cytoplasm] + L-asparagine [vacuole]
   Genes: YALI0F30063g
   Evidence: PMID 11274162
   Note: Reaction included due to orthology and bidirectional BLAST with S. cerevisiae gene, added by getModelFromHomology

127. asparagine transport
   L-asparagine [cytoplasm] -> L-asparagine [mitochondrion]
   Note: Modeling reaction required for intercellular transport, gene unknown

128. L-aspartate transport
   H+ [vacuole] + L-aspartate [vacuole] -> H+ [cytoplasm] + L-aspartate [cytoplasm]
   Genes: YALI0D11836g
   Evidence: PMID 11274162
   Note: Reaction included due to orthology and bidirectional BLAST with S. cerevisiae gene, added by getModelFromHomology

129. L-aspartate transport
   H+ [extracellular] + L-aspartate [extracellular] <-> H+ [cytoplasm] + L-aspartate [cytoplasm]
   Genes: YALI0B16522g or YALI0B19492g or YALI0B19800g or YALI0C00451g or YALI0C09889g or YALI0C17237g or YALI0D15422g or YALI0E10219g or YALI0E20713g or YALI0F19866g
   Note: Reaction included due to orthology with S. cerevisiae gene, added by getModelFromHomology

130. aspartate-glutamate transporter
   L-aspartate [cytoplasm] + L-glutamate [peroxisome] <-> L-glutamate [cytoplasm] + L-aspartate [peroxisome]
   Note: Modeling reaction required for intercellular transport, gene unknown

131. aspartate-glutamate transporter
   L-aspartate [mitochondrion] + L-glutamate [cytoplasm] -> L-aspartate [cytoplasm] + L-glutamate [mitochondrion]
   Genes: YALI0D26147g
   Evidence: PMID 14622413
   Note: Reaction included due to orthology and bidirectional BLAST with S. cerevisiae gene, added by getModelFromHomology

132. L-glutamate transport
   L-glutamate [cytoplasm] -> L-glutamate [mitochondrion]
   Genes: YALI0D26147g
   Evidence: PMID 14622413
   Note: Reaction included due to orthology and bidirectional BLAST with S. cerevisiae gene, added by getModelFromHomology

133. L-glutamate transport
   H+ [extracellular] + L-glutamate [extracellular] <-> H+ [cytoplasm] + L-glutamate [cytoplasm]
   Genes: YALI0B16522g or YALI0B19492g or YALI0B19800g or YALI0C00451g or YALI0C09889g or YALI0C17237g or YALI0D15422g or YALI0E10219g or YALI0E20713g or YALI0F19866g
   Note: Reaction included due to orthology with S. cerevisiae gene, added by getModelFromHomology

134. L-glutamate transport
   L-glutamate [cytoplasm] <-> L-glutamate [nucleus]
   Note: Modeling reaction required for intercellular transport, gene unknown

135. L-carnitine transport
   (R)-carnitine [extracellular] <-> (R)-carnitine [cytoplasm]
   Genes: YALI0C07678g
   Note: Reaction included due to orthology and bidirectional BLAST with S. cerevisiae gene, added by getModelFromHomology

136. carnitine transport
   (R)-carnitine [cytoplasm] -> (R)-carnitine [peroxisome]
   Note: Modeling reaction required for intercellular transport, gene unknown

137. carnitine-acetylcarnitine carrier
   (R)-carnitine [cytoplasm] + O-acetylcarnitine [peroxisome] -> (R)-carnitine [peroxisome] + O-acetylcarnitine [cytoplasm]
   Note: Modeling reaction required for intercellular transport, gene unknown

138. carnithine-acetylcarnithine carrier
   (R)-carnitine [mitochondrion] + O-acetylcarnitine [cytoplasm] -> (R)-carnitine [cytoplasm] + O-acetylcarnitine [mitochondrion]
   Genes: YALI0C02431g
   Note: Reaction included due to orthology and bidirectional BLAST with S. cerevisiae gene, added by getModelFromHomology

139. O-acetylcarnintine transport into mitochondria
   O-acetylcarnitine [cytoplasm] -> O-acetylcarnitine [mitochondrion]
   Note: Modeling reaction required for intercellular transport, gene unknown

140. L-cystine transport
   H+ [extracellular] + L-cysteine [extracellular] <-> H+ [cytoplasm] + L-cysteine [cytoplasm]
   Genes: YALI0B16522g or YALI0B19492g or YALI0B19800g or YALI0C09889g or YALI0C17237g or YALI0E10219g or YALI0F19866g
   Evidence: PMID 9573211
   Note: Reaction included due to orthology and bidirectional BLAST with S. cerevisiae gene, added by getModelFromHomology

141. L-glutamate transport
   H+ [vacuole] + L-glutamate [vacuole] -> H+ [cytoplasm] + L-glutamate [cytoplasm]
   Genes: YALI0D11836g
   Evidence: PMID 11274162
   Note: Reaction included due to orthology and bidirectional BLAST with S. cerevisiae gene, added by getModelFromHomology

142. L-glutamine transport
   H+ [extracellular] + L-glutamine [extracellular] <-> H+ [cytoplasm] + L-glutamine [cytoplasm]
   Genes: YALI0B16522g or YALI0B19492g or YALI0B19800g or YALI0C00451g or YALI0C09889g or YALI0C17237g or YALI0D15422g or YALI0E10219g or YALI0F19866g
   Note: Reaction included due to orthology with S. cerevisiae gene, added by getModelFromHomology

143. L-glutamine transport
   H+ [vacuole] + L-glutamine [cytoplasm] -> H+ [cytoplasm] + L-glutamine [vacuole]
   Genes: YALI0F30063g
   Evidence: PMID 11274162
   Note: Reaction included due to orthology and bidirectional BLAST with S. cerevisiae gene, added by getModelFromHomology

144. L-glutamine transport
   L-glutamine [cytoplasm] <-> L-glutamine [nucleus]
   Note: Modeling reaction required for intercellular transport, gene unknown

145. L-histidine transport
   H+ [extracellular] + L-histidine [extracellular] <-> H+ [cytoplasm] + L-histidine [cytoplasm]
   Genes: YALI0B16522g or YALI0B19492g or YALI0B19800g or YALI0C09889g or YALI0C17237g or YALI0E10219g or YALI0F19866g
   Note: Reaction included due to orthology and bidirectional BLAST with S. cerevisiae gene, added by getModelFromHomology

146. hnRNP arginine N-methyltransferase, EC 2.1.1.-
   L-histidine + S-adenosyl-L-methionine -> H+ + N(pros)-methyl-L-histidine + S-adenosyl-L-homocysteine  (cytoplasm)
   Genes: YALI0E18282g
   Evidence: PMID 8647869
   Note: Reaction included due to orthology and bidirectional BLAST with S. cerevisiae gene, added by getModelFromHomology

147. S-adenosyl-L-homocysteine transport
   S-adenosyl-L-homocysteine [cytoplasm] <-> S-adenosyl-L-homocysteine [mitochondrion]
   Note: Modeling reaction required for intercellular transport, gene unknown

148. S-adenosyl-L-homocysteine transport, cytoplasm-ER membrane
   S-adenosyl-L-homocysteine [cytoplasm] <-> S-adenosyl-L-homocysteine [endoplasmic reticulum membrane]
   Note: Modeling reaction required for intercellular transport, gene unknown

149. L-histidine transport, mitochondrial
   L-histidine [cytoplasm] -> L-histidine [mitochondrion]
   Note: Modeling reaction required for intercellular transport, gene unknown

150. L-isoleucine transport
   H+ [extracellular] + L-isoleucine [extracellular] <-> H+ [cytoplasm] + L-isoleucine [cytoplasm]
   Genes: YALI0B16522g or YALI0B19492g or YALI0B19800g or YALI0C09889g or YALI0C17237g or YALI0E10219g or YALI0F19866g
   Note: Reaction included due to orthology and bidirectional BLAST with S. cerevisiae gene, added by getModelFromHomology

151. L-isoleucine transport
   H+ [vacuole] + L-isoleucine [cytoplasm] -> H+ [cytoplasm] + L-isoleucine [vacuole]
   Genes: YALI0F30063g
   Evidence: PMID 11274162
   Note: Reaction included due to orthology and bidirectional BLAST with S. cerevisiae gene, added by getModelFromHomology

152. L-lactate transport
   (S)-lactate [extracellular] + H+ [extracellular] -> (S)-lactate [cytoplasm] + H+ [cytoplasm]
   Genes: YALI0C15488g or YALI0C21406g or YALI0D20108g or YALI0D24607g or YALI0E32901g
   Evidence: PMID 10198029

153. L-lactate transport
   (S)-lactate [cytoplasm] <-> (S)-lactate [mitochondrion]
   Genes: YALI0C15488g or YALI0C21406g or YALI0D20108g or YALI0D24607g or YALI0E32901g
   Evidence: PMID 17761666

154. (S)-lactate transporter [c] - [p]
   (S)-lactate [cytoplasm] <-> (S)-lactate [peroxisome]

155. Peroxisomal lactate dehydrogenase
   (S)-lactate + oxygen <-> 3-(4-hydroxyphenyl)pyruvate + hydrogen peroxide  (peroxisome)

156. L-leucine transport
   H+ [extracellular] + L-leucine [extracellular] <-> H+ [cytoplasm] + L-leucine [cytoplasm]
   Genes: YALI0B16522g or YALI0B19492g or YALI0B19800g or YALI0C09889g or YALI0C17237g or YALI0E10219g or YALI0F19866g
   Note: Reaction included due to orthology and bidirectional BLAST with S. cerevisiae gene, added by getModelFromHomology

157. L-leucine transport, vacuoluar
   H+ [vacuole] + L-leucine [cytoplasm] -> H+ [cytoplasm] + L-leucine [vacuole]
   Genes: YALI0F30063g
   Evidence: PMID 11274162
   Note: Reaction included due to orthology and bidirectional BLAST with S. cerevisiae gene, added by getModelFromHomology

158. L-lysine transport
   H+ [extracellular] + L-lysine [extracellular] <-> H+ [cytoplasm] + L-lysine [cytoplasm]
   Genes: YALI0B09537g or YALI0B16522g or YALI0B19338g or YALI0B19492g or YALI0B19800g or YALI0C09889g or YALI0C17237g or YALI0E10219g or YALI0F19866g
   Note: Reaction included due to orthology with S. cerevisiae gene, added by getModelFromHomology

159. lysine transport
   L-lysine [cytoplasm] -> L-lysine [mitochondrion]
   Note: Modeling reaction required for intercellular transport, gene unknown

160. L-methionine transport
   H+ [extracellular] + L-methionine [extracellular] <-> H+ [cytoplasm] + L-methionine [cytoplasm]
   Genes: YALI0B16522g or YALI0B19492g or YALI0B19800g or YALI0C09889g or YALI0C17237g or YALI0E10219g or YALI0F19866g or YALI0F25795g
   Note: Reaction included due to orthology and bidirectional BLAST with S. cerevisiae gene, added by getModelFromHomology

161. L-phenylalanine transport
   H+ [extracellular] + L-phenylalanine [extracellular] <-> H+ [cytoplasm] + L-phenylalanine [cytoplasm]
   Genes: YALI0B16522g or YALI0B19492g or YALI0B19800g or YALI0C09889g or YALI0C17237g or YALI0E10219g or YALI0F19866g
   Note: Reaction included due to orthology and bidirectional BLAST with S. cerevisiae gene, added by getModelFromHomology

162. phenylalanine transport
   L-phenylalanine [cytoplasm] -> L-phenylalanine [mitochondrion]
   Note: Modeling reaction required for intercellular transport, gene unknown

163. L-proline transport
   H+ [extracellular] + L-proline [extracellular] <-> H+ [cytoplasm] + L-proline [cytoplasm]
   Genes: YALI0B09537g or YALI0B16522g or YALI0B19492g or YALI0B19800g or YALI0C09889g or YALI0C17237g or YALI0D15422g or YALI0E10219g or YALI0F19866g
   Note: Reaction included due to orthology and bidirectional BLAST with S. cerevisiae gene, added by getModelFromHomology

164. L-proline transport
   L-proline [cytoplasm] <-> L-proline [mitochondrion]
   Note: Modeling reaction required for intercellular transport, gene unknown

165. L-serine transport
   H+ [extracellular] + L-serine [extracellular] <-> H+ [cytoplasm] + L-serine [cytoplasm]
   Genes: YALI0B16522g or YALI0B19492g or YALI0B19800g or YALI0C00451g or YALI0C09889g or YALI0C17237g or YALI0D15422g or YALI0E10219g or YALI0E20713g or YALI0F19866g
   Note: Reaction included due to orthology with S. cerevisiae gene, added by getModelFromHomology

166. L-serine transport
   L-serine [cytoplasm] <-> L-serine [endoplasmic reticulum]
   Note: Modeling reaction required for intercellular transport, gene unknown

167. serine transport
   L-serine [cytoplasm] <-> L-serine [mitochondrion]
   Note: Modeling reaction required for intercellular transport, gene unknown

168. L-serine transport, cytoplasm-ER membrane
   L-serine [cytoplasm] <-> L-serine [endoplasmic reticulum membrane]
   Note: Modeling reaction required for intercellular transport, gene unknown

169. L-threonine transport
   H+ [extracellular] + L-threonine [extracellular] <-> H+ [cytoplasm] + L-threonine [cytoplasm]
   Genes: YALI0B16522g or YALI0B19492g or YALI0B19800g or YALI0C09889g or YALI0C17237g or YALI0E10219g or YALI0F19866g
   Evidence: PMID 9489675
   Note: Reaction included due to orthology and bidirectional BLAST with S. cerevisiae gene, added by getModelFromHomology

170. threonine transport
   L-threonine [cytoplasm] -> L-threonine [mitochondrion]
   Note: Modeling reaction required for intercellular transport, gene unknown

171. L-tryptophan transport
   H+ [extracellular] + L-tryptophan [extracellular] <-> H+ [cytoplasm] + L-tryptophan [cytoplasm]
   Genes: YALI0B16522g or YALI0B19492g or YALI0B19800g or YALI0C09889g or YALI0C17237g or YALI0E10219g or YALI0F19866g
   Evidence: PMID 9573211
   Note: Reaction included due to orthology and bidirectional BLAST with S. cerevisiae gene, added by getModelFromHomology

172. tryptophan transport
   L-tryptophan [cytoplasm] -> L-tryptophan [mitochondrion]
   Note: Modeling reaction required for intercellular transport, gene unknown

173. L-tyrosine transport
   H+ [extracellular] + L-tyrosine [extracellular] <-> H+ [cytoplasm] + L-tyrosine [cytoplasm]
   Genes: YALI0B16522g or YALI0B19492g or YALI0B19800g or YALI0C09889g or YALI0C17237g or YALI0E10219g or YALI0F19866g
   Note: Reaction included due to orthology and bidirectional BLAST with S. cerevisiae gene, added by getModelFromHomology

174. L-tyrosine transport
   H+ [vacuole] + L-tyrosine [cytoplasm] -> H+ [cytoplasm] + L-tyrosine [vacuole]
   Genes: YALI0F30063g
   Evidence: PMID 15572352
   Note: Reaction included due to orthology and bidirectional BLAST with S. cerevisiae gene, added by getModelFromHomology

175. tyrosine transport
   L-tyrosine [cytoplasm] -> L-tyrosine [mitochondrion]
   Note: Modeling reaction required for intercellular transport, gene unknown

176. tyrosine transport
   L-tyrosine [cytoplasm] <-> L-tyrosine [peroxisome]
   Note: Modeling reaction required for intercellular transport, gene unknown

177. L-valine transport
   H+ [extracellular] + L-valine [extracellular] <-> H+ [cytoplasm] + L-valine [cytoplasm]
   Genes: YALI0B16522g or YALI0B19492g or YALI0B19800g or YALI0C09889g or YALI0C17237g or YALI0E10219g or YALI0F19866g
   Note: Reaction included due to orthology and bidirectional BLAST with S. cerevisiae gene, added by getModelFromHomology

178. valine transport
   L-valine [cytoplasm] <-> L-valine [mitochondrion]
   Note: Modeling reaction required for intercellular transport, gene unknown

179. lanosterol transport
   lanosterol [extracellular] <-> lanosterol [cytoplasm]
   Genes: YALI0E14729g or YALI0F17996g or YALI0D25828g or YALI0B02544g or YALI0C20265g or YALI0B12980g
   Evidence: PMID 12077145
   Note: Reaction curated in iYali4.0

180. lanosterol transport, cytoplasm-ER membrane
   lanosterol [cytoplasm] <-> lanosterol [endoplasmic reticulum membrane]
   Note: Modeling reaction required for intercellular transport, gene unknown

181. lanosterol transport, ER membrane-lipid particle
   lanosterol [endoplasmic reticulum membrane] <-> lanosterol [lipid particle]
   Note: Modeling reaction required for intercellular transport, gene unknown

182. maltose transport
   H+ [extracellular] + maltose [extracellular] -> H+ [cytoplasm] + maltose [cytoplasm]
   Genes: YALI0A14212g or YALI0B00396g
   Evidence: PMID 7483839
   Note: Reaction included due to orthology with S. cerevisiae gene, added by getModelFromHomology

183. NAD transport
   NAD [cytoplasm] -> NAD [mitochondrion]
   Genes: YALI0E16478g
   Evidence: PMID 16291748, 9169870
   Note: Reaction included due to orthology and bidirectional BLAST with S. cerevisiae gene, added by getModelFromHomology

184. NAD transport
   dAMP [mitochondrion] + NAD [cytoplasm] -> dAMP [cytoplasm] + NAD [mitochondrion]
   Genes: YALI0E16478g
   Evidence: PMID 16291748
   Note: Reaction included due to orthology and bidirectional BLAST with S. cerevisiae gene, added by getModelFromHomology

185. deoxyadenylate kinase
   ATP + dAMP <-> ADP + dADP  (cytoplasm)
   Genes: YALI0F09339g
   Note: Identified by MENECO to produce biomass components

186. dADP transport
   dADP [cytoplasm] <-> dADP [nucleus]
   Note: Modeling reaction required for intercellular transport, gene unknown

187. NAD transport
   AMP [mitochondrion] + NAD [cytoplasm] -> AMP [cytoplasm] + NAD [mitochondrion]
   Genes: YALI0E16478g
   Evidence: PMID 16291748
   Note: Reaction included due to orthology and bidirectional BLAST with S. cerevisiae gene, added by getModelFromHomology

188. NAD transport
   dGMP [mitochondrion] + NAD [cytoplasm] -> dGMP [cytoplasm] + NAD [mitochondrion]
   Genes: YALI0E16478g
   Evidence: PMID 16291748
   Note: Reaction included due to orthology and bidirectional BLAST with S. cerevisiae gene, added by getModelFromHomology

189. nicotinate transport
   nicotinate [extracellular] <-> nicotinate [cytoplasm]
   Genes: YALI0F21109g or YALI0E27247g or YALI0F19536g or YALI0C08569g or YALI0D10043g or YALI0F28193g or YALI0E20273g or YALI0D12100g or YALI0C02783g or YALI0E20471g or YALI0F05984g or YALI0F28369g
   Evidence: PMID 10869563
   Note: Reaction curated in iYali4.0

190. ornithine transport
   H+ [cytoplasm] + ornithine [mitochondrion] -> H+ [mitochondrion] + ornithine [cytoplasm]
   Genes: YALI0D06798g or YALI0A20988g
   Evidence: PMID 10428783
   Note: Identified by MENECO to produce biomass components

191. orntithine transport
   H+ [extracellular] + ornithine [extracellular] <-> H+ [cytoplasm] + ornithine [cytoplasm]
   Genes: YALI0B16522g or YALI0B19338g or YALI0B19492g or YALI0B19800g or YALI0C00451g or YALI0C09889g or YALI0C17237g or YALI0E10219g or YALI0F19866g
   Note: Reaction included due to orthology with S. cerevisiae gene, added by getModelFromHomology

192. oxaloacetate transport
   H+ [cytoplasm] + oxaloacetate [cytoplasm] -> H+ [mitochondrion] + oxaloacetate [mitochondrion]
   Genes: YALI0E04048g
   Note: Reaction included due to orthology and bidirectional BLAST with S. cerevisiae gene, added by getModelFromHomology

193. Acetate pool
   acetate + indole-3-acetate + oxaloacetate + acetoacetate <-> Acetate  (mitochondrion)

194. pantothenate transport
   H+ [extracellular] + (R)-pantothenate [extracellular] <-> (R)-pantothenate [cytoplasm] + H+ [cytoplasm]
   Genes: YALI0F06842g
   Note: Reaction included due to bidirectional BLAST with S. cerevisiae gene, added by getModelFromHomology

195. pentaprenyl diphosphate transport
   pentaprenyl diphosphate [cytoplasm] <-> pentaprenyl diphosphate [mitochondrion]
   Evidence: PMID 11583838
   Note: Modeling reaction required for intercellular transport, gene unknown

196. phosphate transport
   H+ [extracellular] + phosphate [extracellular] <-> H+ [cytoplasm] + phosphate [cytoplasm]
   Genes: YALI0A15125g or YALI0A21307g or YALI0E23859g or YALI0E31064g
   Note: Reaction included due to orthology and bidirectional BLAST with S. cerevisiae gene, added by getModelFromHomology

197. phosphate transport
   H+ [cytoplasm] + phosphate [cytoplasm] -> H+ [mitochondrion] + phosphate [mitochondrion]
   Genes: YALI0C05753g or YALI0F14223g
   Note: Reaction included due to orthology with S. cerevisiae gene, added by getModelFromHomology

198. potassium transport
   H+ [extracellular] + potassium [extracellular] <-> H+ [cytoplasm] + potassium [cytoplasm]
   Genes: YALI0B17864g
   Evidence: PMID 3043197
   Note: Reaction included due to orthology and bidirectional BLAST with S. cerevisiae gene, added by getModelFromHomology

199. putrescine transport
   H+ [cytoplasm] + putrescine [extracellular] <-> H+ [extracellular] + putrescine [cytoplasm]
   Genes: YALI0A15576g or YALI0F07062g
   Evidence: PMID 9920864
   Note: Reaction included due to orthology with S. cerevisiae gene, added by getModelFromHomology

200. putrescine transport
   H+ [vacuole] + putrescine [cytoplasm] <-> H+ [cytoplasm] + putrescine [vacuole]
   Genes: YALI0A15576g or YALI0F07062g
   Evidence: PMID 11171066
   Note: Reaction included due to orthology with S. cerevisiae gene, added by getModelFromHomology

201. pyridoxine symport
   H+ [extracellular] + pyridoxine [extracellular] <-> H+ [cytoplasm] + pyridoxine [cytoplasm]
   Genes: YALI0D07392g
   Evidence: PMID 12649274
   Note: Reaction included due to orthology with S. cerevisiae gene, added by getModelFromHomology

202. S-adenosyl-L-methionine transport
   H+ [extracellular] + S-adenosyl-L-methionine [extracellular] -> H+ [cytoplasm] + S-adenosyl-L-methionine [cytoplasm]
   Genes: YALI0B16522g or YALI0B19492g or YALI0B19800g or YALI0C09889g or YALI0C17237g or YALI0E10219g or YALI0F19866g
   Note: Reaction included due to bidirectional BLAST with S. cerevisiae gene, added by getModelFromHomology

203. diphthine synthase, EC 2.1.1.314
   2-(3-amino-3-carboxypropyl)-L-histidine + S-adenosyl-L-methionine -> 2-[3-carboxy-3-(methylammonio)propyl]-L-histidine + H+ + S-adenosyl-L-homocysteine  (cytoplasm)
   Genes: YALI0F17138g
   Evidence: PMID 1508200
   Note: Reaction included due to orthology and bidirectional BLAST with S. cerevisiae gene, added by getModelFromHomology

204. nicotinamide N-methyltransferase, EC 2.1.1.-
   nicotinamide + S-adenosyl-L-methionine -> 1-methylnicotinamide + S-adenosyl-L-homocysteine  (cytoplasm)
   Genes: YALI0A09636g
   Evidence: PMID 12736687
   Note: Reaction included due to orthology and bidirectional BLAST with S. cerevisiae gene, added by getModelFromHomology

205. S-adenosyl-L-methionine transport
   S-adenosyl-L-methionine [cytoplasm] <-> S-adenosyl-L-methionine [mitochondrion]
   Genes: YALI0C19195g
   Evidence: PMID 14609944
   Note: Reaction included due to orthology and bidirectional BLAST with S. cerevisiae gene, added by getModelFromHomology

206. S-adenosyl-L-methionine transport, cytoplasm-ER membrane
   S-adenosyl-L-methionine [cytoplasm] <-> S-adenosyl-L-methionine [endoplasmic reticulum membrane]
   Note: Modeling reaction required for intercellular transport, gene unknown

207. S-methylmethionine permease
   H+ [extracellular] + S-methyl-L-methionine [extracellular] -> H+ [cytoplasm] + S-methyl-L-methionine [cytoplasm]
   Genes: YALI0B16522g or YALI0B19800g or YALI0C09889g
   Note: Reaction included due to bidirectional BLAST with S. cerevisiae gene, added by getModelFromHomology

208. sodium proton antiporter
   H+ [extracellular] + sodium [cytoplasm] <-> H+ [cytoplasm] + sodium [extracellular]
   Genes: YALI0C00759g or YALI0E02156g
   Note: Reaction included due to orthology with S. cerevisiae gene, added by getModelFromHomology

209. spermidine transport
   H+ [cytoplasm] + spermidine [extracellular] <-> H+ [extracellular] + spermidine [cytoplasm]
   Genes: YALI0A15576g or YALI0B04202g or YALI0B16522g or YALI0B19492g or YALI0B19800g or YALI0C07678g or YALI0C09889g or YALI0C15807g or YALI0C17237g or YALI0E10219g or YALI0F07062g or YALI0F19866g
   Evidence: PMID 17218313, 9920864
   Note: Reaction included due to orthology with S. cerevisiae gene, added by getModelFromHomology

210. deoxyhypusine synthase, cytosolic/mitochondrial, EC 2.5.1.46
   H2O [cytoplasm] + spermidine [cytoplasm] + ubiquinone-6 [mitochondrion] -> 4-aminobutanal [cytoplasm] + trimethylenediamine [cytoplasm] + ubiquinol-6 [mitochondrion]
   Genes: YALI0B00726g
   Note: Reaction included due to orthology and bidirectional BLAST with S. cerevisiae gene, added by getModelFromHomology

211. 4-aminobutanal transport
   4-aminobutanal [cytoplasm] <-> 4-aminobutanal [mitochondrion]
   Note: Modeling reaction required for intercellular transport, gene unknown

212. spermidine transport
   H+ [vacuole] + spermidine [cytoplasm] <-> H+ [cytoplasm] + spermidine [vacuole]
   Genes: YALI0A15576g or YALI0F07062g
   Evidence: PMID 11171066
   Note: Reaction included due to orthology with S. cerevisiae gene, added by getModelFromHomology

213. spermine transport
   H+ [cytoplasm] + spermine [extracellular] <-> H+ [extracellular] + spermine [cytoplasm]
   Genes: YALI0A15576g or YALI0B21142g or YALI0F07062g
   Evidence: PMID 9920864
   Note: Reaction included due to orthology with S. cerevisiae gene, added by getModelFromHomology

214. spermine transport
   H+ [vacuole] + spermine [cytoplasm] <-> H+ [cytoplasm] + spermine [vacuole]
   Genes: YALI0A15576g or YALI0B21142g or YALI0F07062g
   Evidence: PMID 11171066
   Note: Reaction included due to orthology with S. cerevisiae gene, added by getModelFromHomology

215. sulfate uniport
   sulphate [extracellular] -> sulphate [cytoplasm]
   Genes: YALI0B17930g
   Note: Reaction included due to orthology and bidirectional BLAST with S. cerevisiae gene, added by getModelFromHomology

216. taurine transport
   taurine [cytoplasm] <-> taurine [extracellular]
   Evidence: PMID 8293962
   Note: Modeling reaction required for intercellular transport, gene unknown

217. thiamine diphosphate transport
   TDP [cytoplasm] -> TDP [mitochondrion]
   Genes: YALI0F20262g
   Evidence: PMID 12411483
   Note: Reaction included due to orthology with S. cerevisiae gene, added by getModelFromHomology

218. thiamine transport
   H+ [extracellular] + thiamine [extracellular] -> H+ [cytoplasm] + thiamine [cytoplasm]
   Genes: YALI0D19756g
   Note: Reaction curated in iYali4.0

219. UDPgalactose transport
   UDP-D-galactose [cytoplasm] -> UDP-D-galactose [Golgi]
   Genes: YALI0E22957g
   Evidence: PMID 11284009
   Note: Reaction included due to orthology with S. cerevisiae gene, added by getModelFromHomology

220. uracil transport
   H+ [extracellular] + uracil [extracellular] -> H+ [cytoplasm] + uracil [cytoplasm]
   Genes: YALI0D05621g
   Note: Reaction included due to orthology and bidirectional BLAST with S. cerevisiae gene, added by getModelFromHomology

221. yUMP synthetase, EC 5.4.99.-, 5.4.99.25, 5.4.99.44, 5.4.99.45
   ribose-5-phosphate + uracil <-> H2O + pseudouridine 5'-phosphate  (cytoplasm)
   Genes: YALI0C12749g or YALI0D25234g or YALI0F18216g

222. urea transport
   2 H+ [extracellular] + urea [extracellular] <-> 2 H+ [cytoplasm] + urea [cytoplasm]
   Genes: YALI0B04202g or YALI0C15807g
   Note: Reaction included due to orthology and bidirectional BLAST with S. cerevisiae gene, added by getModelFromHomology

223. uridine transport
   H+ [extracellular] + uridine [extracellular] -> H+ [cytoplasm] + uridine [cytoplasm]
   Genes: YALI0D05621g
   Evidence: PMID 10827169
   Note: Reaction included due to orthology and bidirectional BLAST with S. cerevisiae gene, added by getModelFromHomology

224. UTP transport
   FMN [mitochondrion] + H+ [cytoplasm] + UMP [mitochondrion] + UTP [cytoplasm] -> FMN [cytoplasm] + H+ [mitochondrion] + UMP [cytoplasm] + UTP [mitochondrion]
   Genes: YALI0F05500g
   Evidence: PMID 16844075
   Note: Reaction included due to orthology and bidirectional BLAST with S. cerevisiae gene, added by getModelFromHomology

225. UMP transport
   UMP [cytoplasm] <-> UMP [nucleus]
   Note: Modeling reaction required for intercellular transport, gene unknown

226. UTP/UMP antiport
   2 H+ [cytoplasm] + UMP [mitochondrion] + UTP [cytoplasm] -> 2 H+ [mitochondrion] + UMP [cytoplasm] + UTP [mitochondrion]
   Genes: YALI0F05500g
   Evidence: PMID 16194150
   Note: Reaction included due to orthology and bidirectional BLAST with S. cerevisiae gene, added by getModelFromHomology

227. water diffusion
   H2O [extracellular] <-> H2O [cytoplasm]
   Genes: YALI0F01210g
   Evidence: PMID 9765289
   Note: Reaction included due to bidirectional BLAST with S. cerevisiae gene, added by getModelFromHomology

228. (1-3)-beta-D-glucan transport
   (1-3)-beta-D-glucan [cell envelope] <-> (1-3)-beta-D-glucan [cytoplasm]
   Note: Modeling reaction required for intercellular transport, gene unknown

229. 1D-myo-inositol 1-phosphate transport
   1D-myo-inositol 1-phosphate [endoplasmic reticulum] <-> 1D-myo-inositol 1-phosphate [cytoplasm]
   Note: Modeling reaction required for intercellular transport, gene unknown

230. 2-dehydro-3-deoxy-D-arabino-heptonate7-phohsphate transport
   7-phospho-2-dehydro-3-deoxy-D-arabino-heptonic acid [cytoplasm] <-> 7-phospho-2-dehydro-3-deoxy-D-arabino-heptonic acid [mitochondrion]
   Note: Modeling reaction required for intercellular transport, gene unknown

231. 2-dehydropantoate transport
   2-dehydropantoate [cytoplasm] <-> 2-dehydropantoate [mitochondrion]
   Note: Modeling reaction required for intercellular transport, gene unknown

232. 2-isopropylmalate transport
   2-isopropylmalate [cytoplasm] <-> 2-isopropylmalate [extracellular]
   Note: Modeling reaction required for intercellular transport, gene unknown

233. 2-isopropylmalate transport
   2-isopropylmalate [cytoplasm] <-> 2-isopropylmalate [mitochondrion]
   Note: Modeling reaction required for intercellular transport, gene unknown

234. Propionyl-CoA pool
   propionyl-CoA + 2-isopropylmalate + 2-methylpropanoyl-CoA <-> propionyl-coa  (mitochondrion)

235. 2-methyl-1-butanol transport
   2-methylbutanol [cytoplasm] <-> 2-methylbutanol [extracellular]
   Note: Modeling reaction required for intercellular transport, gene unknown

236. 2-methyl-1-butanol transport
   2-methylbutanol [cytoplasm] <-> 2-methylbutanol [mitochondrion]
   Note: Modeling reaction required for intercellular transport, gene unknown

237. 2-methylbutanal transport
   2-methylbutanal [cytoplasm] <-> 2-methylbutanal [extracellular]
   Note: Modeling reaction required for intercellular transport, gene unknown

238. 2-methylbutanal transport
   2-methylbutanal [cytoplasm] <-> 2-methylbutanal [mitochondrion]
   Note: Modeling reaction required for intercellular transport, gene unknown

239. 2-methylpropanal transport
   isobutyraldehyde [cytoplasm] <-> isobutyraldehyde [extracellular]
   Note: Modeling reaction required for intercellular transport, gene unknown

240. 2-methylpropanal transport
   isobutyraldehyde [cytoplasm] <-> isobutyraldehyde [mitochondrion]
   Note: Modeling reaction required for intercellular transport, gene unknown

241. 2-oxobutanoate transporter
   2-oxobutanoate [cytoplasm] <-> 2-oxobutanoate [mitochondrion]
   Note: Modeling reaction required for intercellular transport, gene unknown

242. 2-phenylethanol transport
   2-phenylethanol [extracellular] <-> 2-phenylethanol [cytoplasm]
   Note: Modeling reaction required for intercellular transport, gene unknown

243. 2-phenylethanol transport
   2-phenylethanol [mitochondrion] <-> 2-phenylethanol [cytoplasm]
   Note: Modeling reaction required for intercellular transport, gene unknown

244. 3-carboxy-4-methyl-2-oxopentanoate transport
   (2S)-2-isopropyl-3-oxosuccinate [cytoplasm] <-> (2S)-2-isopropyl-3-oxosuccinate [mitochondrion]
   Note: Modeling reaction required for intercellular transport, gene unknown

245. Succinate pool
   (2S)-2-isopropyl-3-oxosuccinate [mitochondrion] + succinate [mitochondrion] <-> Margaric-CoA [lipid particle]

246. margaric-CoA transport, cytoplasm-lipid particle
   Margaric-CoA [cytoplasm] <-> Margaric-CoA [lipid particle]

247. margaric-CoA transport, cytoplasm-lipid particle
   Margaric-CoA + AMP + diphosphate <-> Margaric acid + ATP + CoA  (lipid particle)

248. Succinate pool
   (2S)-2-isopropyl-3-oxosuccinate [cytoplasm] + adenylo-succinate [cytoplasm] + succinate [cytoplasm] <-> Margaric acid [lipid particle]

249. Odd Chain Fatty acid pool
   Pentadecylic acid + Margaric acid <-> odd chain fatty-acid  (lipid particle)